Nucleotide excision repair - Cyanobacterium endosymbiont of Epithemia turgida
KEGG pathway ceo03420
Organism: Cyanobacterium endosymbiont of Epithemia turgida (Prokaryotes > Bacteria > Cyanobacteriota > unclassified Cyanobacteria)
The steps and any description are KEGG's general ones. This genome's genes are matched to them by orthology.
Class: Genetic Information Processing > Replication and repair

Nucleotide excision repair (NER) is a mechanism to recognize and repair bulky DNA damage caused by compounds, environmental carcinogens, and exposure to UV-light. In humans hereditary defects in the NER pathway are linked to at least three diseases: xeroderma pigmentosum (XP), Cockayne syndrome (CS), and trichothiodystrophy (TTD). The repair of damaged DNA involves at least 30 polypeptides within two different sub-pathways of NER known as transcription-coupled repair (TCR-NER) and global genome repair (GGR-NER). TCR refers to the expedited repair of lesions located in the actively transcribed strand of genes by RNA polymerase II (RNAP II). In GGR-NER the first step of damage recognition involves XPC-hHR23B complex together with XPE complex (in prokaryotes, uvrAB complex). The following steps of GGR-NER and TCR-NER are similar.

Genes
ETSB_0131: transcription-repair coupling factor [K03723; EC 5.6.2.4]
uvrA (ETSB_0878): excinuclease ABC subunit A [K03701]
uvrB (ETSB_0658): excinuclease ABC subunit B [K03702]
uvrC (ETSB_1168): excinuclease ABC subunit C [K03703]
pcrA (ETSB_1512): ATP-dependent DNA helicase [K03657; EC 5.6.2.4]
ETSB_1432: putative UvrD/REP helicase [K03657; EC 5.6.2.4]
ligA (ETSB_1371): DNA ligase [K01972; EC 6.5.1.2]
